Reactions with no subsystem in [Clostridium] sp. CAG:299 (metagenomic species pangenome msp_0186) (part 1 of 3)
Subsystem of Gut microbiome atlas model msp_0186, a genome-scale metabolic model of [Clostridium] sp. CAG:299 (metagenomic species pangenome msp_0186). It holds 455 reactions.

- Phosphate + PPi -> H2O + Triphosphate in the cytosol. Triphosphate phosphohydrolase (EC 3.6.1.25, 3.6.1.1), no gene assigned.
- ADP + H+ + Triphosphate -> ATP + PPi in the cytosol. ATP:polyphosphate phosphotransferase (EC 2.7.4.1), no gene assigned.
- AMP + H+ + Triphosphate <-> ADP + PPi in the cytosol. adenylate kinase (Inorganic triphosphate) (EC 2.7.4.3), no gene assigned.
- H2O + P1,P2-Bis(5'-adenosyl) triphosphate <-> ADP + AMP in the cytosol. (S)-Lactate adenylohydrolase (EC 3.6.1.29), no gene assigned.
- H2O + Adenosine 3-5-bisphosphate -> Phosphate + AMP + H+ in the cytosol. Adenosine 3',5'-bisphosphate 3'(2')-phosphohydrolase (EC 3.1.3.7), no gene assigned.
- NH3 + S-Inosyl-L-homocysteine -> H2O + S-Adenosyl-homocysteine + H+ in the cytosol. S-Adenosyl-L-homocysteine aminohydrolase (EC 3.5.4.28), no gene assigned.
- 2 S-Adenosyl-L-methionine + 2 H+ + Uroporphyrin III <-> 2 S-Adenosyl-homocysteine + Sirohydrochlorin in the cytosol. S-Adenosyl-L-methionine:uroporphyrin-III C-methyltransferase (EC 2.1.1.107), no gene assigned.
- S-Adenosyl-L-methionine + Cobalt-precorrin 2 <-> S-Adenosyl-homocysteine + H+ + Cobalt-precorrin 3 in the cytosol. S-adenosyl-L-methionine:cobalt-factor-II C20-methyltransferase (EC 2.1.1.151), no gene assigned.
- 2 S-Adenosyl-L-methionine + Cobalt-precorrin 6B <-> CO2 + 2 S-Adenosyl-homocysteine + H+ + Cobalt-precorrin 8 in the cytosol. precorrin-6Y C5,15-methyltransferase (decarboxylating) (EC 2.1.1.132), no gene assigned.
- 2 S-Adenosyl-L-methionine + UroporphyrinogenIII <-> 2 S-Adenosyl-homocysteine + 4 H+ + Sirohydrochlorin in the cytosol. uroporphyrinogen methyltransferase (EC 2.1.1.107), no gene assigned.
- Fe2+ + Sirohydrochlorin <-> 2 H+ + Siroheme in the cytosol. sirohydrochlorin ferrochelatase, no gene assigned.
- 54.613 H2O + 59.98 ATP + 0.001787 NAD + 4.5e-05 NADH + 0.000335 NADPH + 0.000112 NADP + 0.000168 CoA + 0.01128 NH3 + 0.000223 FAD + 0.000223 Pyridoxal phosphate + 0.000223 S-Adenosyl-L-methionine + 0.000279 Acetyl-CoA + 0.2557 L-Glutamate + 0.000223 Heme + 0.003008 Mn2+ + 0.5953 Glycine + 0.003008 Zn2+ + 0.4991 L-Alanine + 0.2091 GTP + 0.3334 L-Lysine + 0.2342 L-Aspartate + 0.000223 GSH + 0.00376 Sulfate + 0.2874 L-Arginine + 0.1298 CTP + 0.2557 L-Glutamine + 0.2097 L-Serine + 0.000223 TPP + 0.003008 Cu2+ + 0.1493 L-Methionine + 0.1401 UTP + 0.004512 Ca2+ + 0.05523 L-Tryptophan + 0.18 L-Phenylalanine + 0.134 L-Tyrosine + 3.1e-05 Malonyl-CoA + 9.8e-05 Succinyl-CoA + 0.08899 L-Cysteine + 0.000223 Tetrahydrofolate + 0.004512 Cl- + 0.4378 L-Leucine + 0.02481 dATP + 0.03327 Putrescine + 0.0921 L-Histidine + 0.000223 5-10-Methylenetetrahydrofolate + 0.2148 L-Proline + 0.2342 L-Asparagine + 0.003008 Co2+ + 0.4119 L-Valine + 0.2465 L-Threonine + 0.000223 10-Formyltetrahydrofolate + 0.000223 Chorismate + 0.000223 Riboflavin + 0.02561 dGTP + 0.007519 Mg + 0.006744 Spermidine + 0.2823 L-Isoleucine + 0.000223 5-Methyltetrahydrofolate + 0.02561 dCTP + 0.02481 TTP + 0.000223 Siroheme + 5.5e-05 Bactoprenyl diphosphate + 0.006767 Fe2+ + 0.006767 fe3 + 0.001345 two linked disacharide tripeptide murein units (uncrosslinked, middle of chain) + 0.000605 two disacharide linked murein units, tripeptide crosslinked tetrapeptide (A2pm->D-ala) (middle of chain) + 0.005381 two linked disacharide tetrapeptide murein units (uncrosslinked, middle of chain) + 0.005448 two disacharide linked murein units, tetrapeptide corsslinked tetrapeptide (A2pm->D-ala) (middle of chain) + 0.000673 three disacharide linked murein units (tetrapeptide crosslinked tetrapeptide (A2pm->D-ala) & tetrapeptide corsslinked tetrapeptide (A2pm->D-ala)) (middle of chain) -> 59.81 ADP + 58.8062 Phosphate + 0.7498 PPi + 59.81 H+ + Biomass in the cytosol. Biomass_Bacteria, no gene assigned.
- ATP + D-Fructose -> ADP + D-fructose-6-phosphate in the cytosol. ATP:D-fructose 6-phosphotransferase (EC 2.7.1.1, 2.7.1.4), no gene assigned.
- PPi + D-fructose-6-phosphate -> Phosphate + H+ + D-fructose-1,6-bisphosphate in the cytosol. Pyrophosphate:D-fructose-6-phosphate 1-phosphotransferase (EC 2.7.1.90), no gene assigned.
- CTP + D-fructose-6-phosphate -> CDP + D-fructose-1,6-bisphosphate in the cytosol. CTP:D-fructose-6-phosphate 1-phosphotransferase (EC 2.7.1.11), no gene assigned.
- Phosphoenolpyruvate + CDP -> Pyruvate + CTP in the cytosol. CTP:pyruvate O2-phosphotransferase (EC 2.7.1.40), no gene assigned.
- H2O + Cystathionine <-> NH3 + Pyruvate + Homocysteine in the cytosol. Cystathionine L-homocysteine-lyase (deaminating) (EC 4.4.1.8), no gene assigned.
- TPP + ALCTT <-> Pyruvate + 2-Hydroxyethyl-ThPP in the cytosol. 2-Acetolactate pyruvate-lyase (carboxylating) (EC 2.2.1.6), no gene assigned.
- NADH + Pyruvate + H+ + L-Norvaline -> H2O + NAD + (2S)-2-{[1-(R)-Carboxyethyl]amino}pentanoate in the cytosol. (2S)-2-{[1-(R)-carboxyethyl]amino}pentanoate dehydrogenase (NAD+, (EC 1.5.1.28), no gene assigned.
- CoA + Pyruvate + Oxidizedferredoxin -> CO2 + Acetyl-CoA + H+ + Reducedferredoxin in the cytosol. rxn05938 (EC 1.2.7.1), no gene assigned.
- Acetyl-CoA + Citrate <-> Acetate + (3S)-Citryl-CoA in the cytosol. Acetyl-CoA:citrate CoA-transferase (EC 2.8.3.10), no gene assigned.
- Acetyl-CoA + Glutaconic acid <-> Acetate + Glutaconyl-1-CoA in the cytosol. (E)-Glutaconate CoA-transferase (EC 2.8.3.12), no gene assigned.
- ATP + Acetate + H+ + Citrate (pro-3S)-lyase (thiol form) <-> PPi + AMP + Citrate (pro-3S)-lyase (acetyl form) in the cytosol. Acetate:citrate-(pro-3S)-lyase(thiol-form) ligase (AMP-forming) (EC 6.2.1.22), no gene assigned.
- Acetyl-CoA + Maltose -> CoA + Acetyl-maltose in the cytosol. Acetyl-CoA:maltose O-acetyltransferase (EC 2.3.1.79), no gene assigned.
- Acetyl-CoA + Chloramphenicol -> CoA + Chloramphenicol 3-acetate in the cytosol. Acetyl-CoA:chloramphenicol O3-acetyltransferase (EC 2.3.1.28), no gene assigned.
- 14 NADPH + Acetyl-CoA + 20 H+ + 7 Malonyl-CoA -> 6 H2O + 14 NADP + 8 CoA + 7 CO2 + Palmitate in the cytosol. KAS8 (EC 2.3.1.41), no gene assigned.
- 12 NADPH + Acetyl-CoA + 17 H+ + 6 Malonyl-CoA -> 5 H2O + 12 NADP + 7 CoA + 6 CO2 + Myristic acid in the cytosol. b-ketoacyl synthetase (n-C14:0) (EC 2.3.1.41), no gene assigned.
- Acetyl-CoA + beta-D-Galactoside -> CoA + 6-Acetyl-beta-D-galactoside in the cytosol. Acyl-CoA:beta-D-galactoside 6-acetyltransferase (EC 2.3.1.18), no gene assigned.
- Acetyl-CoA + Carboxybiotin-carboxyl-carrier protein -> Malonyl-CoA + Holo-[carboxylase] in the cytosol. Acetyl-CoA:carbon-dioxide ligase (ADP-forming) (EC 6.4.1.2), no gene assigned.
- 10 NADPH + 14 H+ + 5 Malonyl-CoA + Isobutyryl-CoA -> 4 H2O + 10 NADP + 6 CoA + 5 CO2 + fa1 in the cytosol. KAS1 (EC 2.3.1.41), no gene assigned.
- ATP + CoA + H+ + fa1 -> PPi + AMP + fa1coa in the cytosol. FACOAL140(ISO) (EC 6.2.1.3), no gene assigned.
- Glycerol-3-phosphate + 0.1 Palmitoyl-CoA + 0.03 strcoa + 0.03 Myristoyl-CoA + 0.07 fa11coa + 0.17 fa12coa + 0.01 fa1coa + 0.2 fa3coa + 0.34 fa4coa + 0.05 fa6coa <-> CoA + 0.01 1ag3p_BS in the cytosol. G3POA_BS (EC 2.3.1.15), no gene assigned.
- Glycerol-3-phosphate + 0.1 Palmitoyl-CoA + 0.03 strcoa + 0.03 Myristoyl-CoA + 0.07 Iso-C17:0 CoA + 0.17 Anteiso-C17:0 CoA + 0.01 Iso-C14:0 CoA + 0.2 Iso-C15:0 CoA + 0.34 Anteiso-C15:0 CoA + 0.05 Iso-C16:0 CoA <-> CoA + 0.01 1ag3p_BS in the cytosol. glycerol-3-phosphate O-acyltransferase (EC 2.3.1.15), no gene assigned.
- Glycerol-3-phosphate + fa1coa -> CoA + 1-isotetradecanoyl-sn-glycerol 3-phosphate in the cytosol. isotetradecanoyl-glycerol-3-phosphate O-acyltransferase (EC 2.3.1.15), no gene assigned.
- fa1coa + 1-isotetradecanoyl-sn-glycerol 3-phosphate -> CoA + 1,2-diisotetradecanoyl-sn-glycerol 3-phosphate in the cytosol. isotetradecanoyl-1-acylglycerol-3-phosphate O-acyltransferase (EC 2.3.1.51), no gene assigned.
- CTP + 1,2-diisotetradecanoyl-sn-glycerol 3-phosphate <-> PPi + CDP-1,2-diisotetradecanoylglycerol in the cytosol. isotetradecanoyl-phosphatidate cytidylyltransferase (EC 2.7.7.41), no gene assigned.
- Glycerol-3-phosphate + CDP-1,2-diisotetradecanoylglycerol -> CMP + Diisotetradecanoylphosphatidylglycerophosphate in the cytosol. isotetradecanoyl-CDPdiacylglycerol:sn-glycerol-3-phosphate 3-phosphatidyltransferase (EC 2.7.8.5), no gene assigned.
- ATP + CoA + H+ + fa1 -> PPi + AMP + Iso-C14:0 CoA in the cytosol. fatty-acid--CoA ligase (Iso-C14:0) (EC 6.2.1.3), no gene assigned.
- 12 NADPH + 17 H+ + 6 Malonyl-CoA + Isovaleryl-CoA -> 5 H2O + 12 NADP + 7 CoA + 6 CO2 + fa11 in the cytosol. KAS11 (EC 2.3.1.41), no gene assigned.
- ATP + CoA + H+ + fa11 -> PPi + AMP + fa11coa in the cytosol. FACOAL170(ISO) (EC 6.2.1.3), no gene assigned.
- Glycerol-3-phosphate + fa11coa -> CoA + 1-isoheptadecanoyl-sn-glycerol 3-phosphate in the cytosol. isoheptadecanoyl-glycerol-3-phosphate O-acyltransferase (EC 2.3.1.15), no gene assigned.
- fa11coa + 1-isoheptadecanoyl-sn-glycerol 3-phosphate -> CoA + 1,2-diisoheptadecanoyl-sn-glycerol 3-phosphate in the cytosol. isoheptadecanoyl-1-acylglycerol-3-phosphate O-acyltransferase (EC 2.3.1.51), no gene assigned.
- CTP + 1,2-diisoheptadecanoyl-sn-glycerol 3-phosphate <-> PPi + CDP-1,2-diisoheptadecanoylglycerol in the cytosol. isoheptadecanoyl-phosphatidate cytidylyltransferase (EC 2.7.7.41), no gene assigned.
- Glycerol-3-phosphate + CDP-1,2-diisoheptadecanoylglycerol -> CMP + Diisoheptadecanoylphosphatidylglycerophosphate in the cytosol. isoheptadecanoyl-CDPdiacylglycerol:sn-glycerol-3-phosphate 3-phosphatidyltransferase (EC 2.7.8.5), no gene assigned.
- ATP + CoA + H+ + fa11 -> PPi + AMP + Iso-C17:0 CoA in the cytosol. fatty-acid--CoA ligase (Iso-C17:0) (EC 6.2.1.3), no gene assigned.
- 12 NADPH + 17 H+ + 6 Malonyl-CoA + 2-Methylbutyryl-CoA -> 5 H2O + 12 NADP + 7 CoA + 6 CO2 + fa12 in the cytosol. KAS12 (EC 2.3.1.41), no gene assigned.
- ATP + CoA + H+ + fa12 -> PPi + AMP + fa12coa in the cytosol. FACOAL170(anteiso) (EC 6.2.1.3), no gene assigned.
- Glycerol-3-phosphate + fa12coa -> CoA + 1-anteisoheptadecanoyl-sn-glycerol 3-phosphate in the cytosol. anteisoheptadecanoyl-glycerol-3-phosphate O-acyltransferase (EC 2.3.1.15), no gene assigned.
- fa12coa + 1-anteisoheptadecanoyl-sn-glycerol 3-phosphate -> CoA + 1,2-dianteisoheptadecanoyl-sn-glycerol 3-phosphate in the cytosol. anteisoheptadecanoyl-1-acylglycerol-3-phosphate O-acyltransferase (EC 2.3.1.51), no gene assigned.
- CTP + 1,2-dianteisoheptadecanoyl-sn-glycerol 3-phosphate <-> PPi + CDP-1,2-dianteisoheptadecanoylglycerol in the cytosol. anteisoheptadecanoyl-phosphatidate cytidylyltransferase (EC 2.7.7.41), no gene assigned.
- Glycerol-3-phosphate + CDP-1,2-dianteisoheptadecanoylglycerol -> CMP + Dianteisoheptadecanoylphosphatidylglycerophosphate in the cytosol. anteisoheptadecanoyl-CDPdiacylglycerol:sn-glycerol-3-phosphate 3-phosphatidyltransferase (EC 2.7.8.5), no gene assigned.
- ATP + CoA + H+ + fa12 -> PPi + AMP + Anteiso-C17:0 CoA in the cytosol. fatty-acid--CoA ligase (anteiso-C17:0) (EC 6.2.1.3), no gene assigned.
- 10 NADPH + 14 H+ + 5 Malonyl-CoA + Isovaleryl-CoA -> 4 H2O + 10 NADP + 6 CoA + 5 CO2 + fa3 in the cytosol. KAS3 (EC 2.3.1.41), no gene assigned.
- ATP + CoA + H+ + fa3 -> PPi + AMP + fa3coa in the cytosol. FACOAL150(ISO) (EC 6.2.1.3), no gene assigned.
- Glycerol-3-phosphate + fa3coa -> CoA + 1-isopentadecanoyl-sn-glycerol 3-phosphate in the cytosol. isopentadecanoyl-glycerol-3-phosphate O-acyltransferase (EC 2.3.1.15), no gene assigned.
- fa3coa + 1-isopentadecanoyl-sn-glycerol 3-phosphate -> CoA + 1,2-diisopentadecanoyl-sn-glycerol 3-phosphate in the cytosol. isopentadecanoyl-1-acylglycerol-3-phosphate O-acyltransferase (EC 2.3.1.51), no gene assigned.
- CTP + 1,2-diisopentadecanoyl-sn-glycerol 3-phosphate <-> PPi + CDP-1,2-diisopentadecanoylglycerol in the cytosol. isopentadecanoyl-phosphatidate cytidylyltransferase (EC 2.7.7.41), no gene assigned.
- Glycerol-3-phosphate + CDP-1,2-diisopentadecanoylglycerol -> CMP + Diisopentadecanoylphosphatidylglycerophosphate in the cytosol. isopentadecanoyl-CDPdiacylglycerol:sn-glycerol-3-phosphate 3-phosphatidyltransferase (EC 2.7.8.5), no gene assigned.
- ATP + CoA + H+ + fa3 -> PPi + AMP + Iso-C15:0 CoA in the cytosol. fatty-acid--CoA ligase (Iso-C15:0) (EC 6.2.1.3), no gene assigned.
- 10 NADPH + 14 H+ + 5 Malonyl-CoA + 2-Methylbutyryl-CoA -> 4 H2O + 10 NADP + 6 CoA + 5 CO2 + fa4 in the cytosol. KAS4 (EC 2.3.1.41), no gene assigned.
- ATP + CoA + H+ + fa4 -> PPi + AMP + fa4coa in the cytosol. FACOAL150(anteiso) (EC 6.2.1.3), no gene assigned.
- Glycerol-3-phosphate + fa4coa -> CoA + 1-anteisopentadecanoyl-sn-glycerol 3-phosphate in the cytosol. anteisopentadecanoyl-glycerol-3-phosphate O-acyltransferase (EC 2.3.1.15), no gene assigned.
- fa4coa + 1-anteisopentadecanoyl-sn-glycerol 3-phosphate -> CoA + 1,2-dianteisopentadecanoyl-sn-glycerol 3-phosphate in the cytosol. anteisopentadecanoyl-1-acylglycerol-3-phosphate O-acyltransferase (EC 2.3.1.51), no gene assigned.
- CTP + 1,2-dianteisopentadecanoyl-sn-glycerol 3-phosphate <-> PPi + CDP-1,2-dianteisopentadecanoylglycerol in the cytosol. anteisopentadecanoyl-phosphatidate cytidylyltransferase (EC 2.7.7.41), no gene assigned.
- Glycerol-3-phosphate + CDP-1,2-dianteisopentadecanoylglycerol -> CMP + Dianteisopentadecanoylphosphatidylglycerophosphate in the cytosol. anteisopentadecanoyl-CDPdiacylglycerol:sn-glycerol-3-phosphate 3-phosphatidyltransferase (EC 2.7.8.5), no gene assigned.
- ATP + CoA + H+ + fa4 -> PPi + AMP + Anteiso-C15:0 CoA in the cytosol. fatty-acid--CoA ligase (anteiso-C15:0) (EC 6.2.1.3), no gene assigned.
- 12 NADPH + 17 H+ + 6 Malonyl-CoA + Isobutyryl-CoA -> 5 H2O + 12 NADP + 7 CoA + 6 CO2 + fa6 in the cytosol. KAS6 (EC 2.3.1.41), no gene assigned.
- ATP + CoA + H+ + fa6 -> PPi + AMP + fa6coa in the cytosol. FACOAL160(ISO) (EC 6.2.1.3), no gene assigned.
- Glycerol-3-phosphate + fa6coa -> CoA + 1-isohexadecanoyl-sn-glycerol 3-phosphate in the cytosol. isohexadecanoyl-glycerol-3-phosphate O-acyltransferase (EC 2.3.1.15), no gene assigned.
- fa6coa + 1-isohexadecanoyl-sn-glycerol 3-phosphate -> CoA + 1,2-diisohexadecanoyl-sn-glycerol 3-phosphate in the cytosol. isohexadecanoyl-1-acylglycerol-3-phosphate O-acyltransferase (EC 2.3.1.51), no gene assigned.
- CTP + 1,2-diisohexadecanoyl-sn-glycerol 3-phosphate <-> PPi + CDP-1,2-diisohexadecanoylglycerol in the cytosol. isohexadecanoyl-phosphatidate cytidylyltransferase (EC 2.7.7.41), no gene assigned.
- Glycerol-3-phosphate + CDP-1,2-diisohexadecanoylglycerol -> CMP + Diisohexadecanoylphosphatidylglycerophosphate in the cytosol. isohexadecanoyl-CDPdiacylglycerol:sn-glycerol-3-phosphate 3-phosphatidyltransferase (EC 2.7.8.5), no gene assigned.
- ATP + CoA + H+ + fa6 -> PPi + AMP + Iso-C16:0 CoA in the cytosol. fatty-acid--CoA ligase (Iso-C16:0) (EC 6.2.1.3), no gene assigned.
- 11 NADPH + 16 H+ + 6 Malonyl-CoA + 2-Methylbutyryl-CoA <-> 5 H2O + 11 NADP + 7 CoA + 6 CO2 + Fatty acid (Anteiso-C17:1) in the cytosol. b-ketoacyl synthetase (Anteiso-C17:1) (EC 2.3.1.41), no gene assigned.
- ATP + CoA + Fatty acid (Anteiso-C17:1) -> PPi + AMP + Anteiso-C17:1 CoA in the cytosol. fatty-acid--CoA ligase (anteiso-C17:1) (EC 6.2.1.3), no gene assigned.
- 16 NADPH + Acetyl-CoA + 23 H+ + 8 Malonyl-CoA -> 7 H2O + 16 NADP + 9 CoA + 8 CO2 + ocdca in the cytosol. b-ketoacyl synthetase (n-C18:0) (EC 2.3.1.41), no gene assigned.
- ATP + CoA + H+ + ocdca -> PPi + AMP + strcoa in the cytosol. fatty-acid-CoA ligase (octadecanoate transport via vectoral Co-A coupling) (EC 6.2.1.3), no gene assigned.
- strcoa + 1-octadecanoyl-sn-glycerol 3-phosphate -> CoA + 1,2-dioctadecanoyl-sn-glycerol 3-phosphate in the cytosol. stearoyl-1-acylglycerol-3-phosphate O-acyltransferase (EC 2.3.1.51), no gene assigned.
- CTP + 1,2-dioctadecanoyl-sn-glycerol 3-phosphate <-> PPi + CDP-1,2-dioctadecanoylglycerol in the cytosol. CDP-diacylglycerol synthetase (n-C18:0) (EC 2.7.7.41), no gene assigned.
- Glycerol-3-phosphate + CDP-1,2-dioctadecanoylglycerol <-> CMP + Phosphatidylglycerophosphate dioctadecanoyl in the cytosol. Phosphatidylglycerol synthase (n-C18:0) (EC 2.7.8.5), no gene assigned.
- 15 NADPH + Acetyl-CoA + 22 H+ + 8 Malonyl-CoA -> 7 H2O + 15 NADP + 9 CoA + 8 CO2 + octadecenoate in the cytosol. b-ketoacyl synthetase (n-C18:1) (EC 2.3.1.41), no gene assigned.
- ATP + CoA + H+ + octadecenoate -> PPi + AMP + Octadecenoyl-CoA in the cytosol. fatty-acid-CoA ligase (octadecenoate transport via vectoral Co-A coupling) (EC 6.2.1.3), no gene assigned.
- 11 NADPH + 16 H+ + 6 Malonyl-CoA + Isobutyryl-CoA <-> 5 H2O + 11 NADP + 7 CoA + 6 CO2 + Fatty acid (Iso-C16:1) in the cytosol. b-ketoacyl synthetase (Iso-C16:1) (EC 2.3.1.41), no gene assigned.
- ATP + CoA + Fatty acid (Iso-C16:1) -> PPi + AMP + Iso-C16:1 CoA in the cytosol. fatty-acid--CoA ligase (Iso-C16:1) (EC 6.2.1.3), no gene assigned.
- 13 NADPH + Acetyl-CoA + 19 H+ + 7 Malonyl-CoA -> 6 H2O + 13 NADP + 8 CoA + 7 CO2 + hexadecenoate in the cytosol. b-ketoacyl synthetase (n-C16:1) (EC 2.3.1.41), no gene assigned.
- ATP + CoA + H+ + hexadecenoate -> PPi + AMP + Hexadecenoyl-CoA in the cytosol. fatty-acid-CoA ligase (hexadecenoate transport via vectoral Co-A coupling) (EC 6.2.1.3), no gene assigned.
- 11 NADPH + 16 H+ + 6 Malonyl-CoA + Isovaleryl-CoA <-> 5 H2O + 11 NADP + 7 CoA + 6 CO2 + Fatty acid (Iso-C17:1) in the cytosol. b-ketoacyl synthetase (Iso-C17:1) (EC 2.3.1.41), no gene assigned.
- ATP + CoA + Fatty acid (Iso-C17:1) -> PPi + AMP + Iso-C17:1 CoA in the cytosol. fatty-acid--CoA ligase (Iso-C17:1) (EC 6.2.1.3), no gene assigned.
- ATP + H2CO3 + Holo-[carboxylase] <-> ADP + Phosphate + H+ + Carboxybiotin-carboxyl-carrier protein in the cytosol. biotin-carboxyl-carrier-protein:carbon-dioxide ligase (ADP-forming) (EC 6.3.4.14), no gene assigned.
- Acetyl-CoA + D-Glucose -> CoA + 6-Acetyl-D-glucose in the cytosol. D-glucose O-acetyltransferase (EC 2.3.1.79), no gene assigned.
- Acetyl-CoA + Spermidine -> CoA + H+ + N8-Acetylspermidine in the cytosol. Spermidine acetyltransferase (N8) (EC 2.3.1.57), no gene assigned.
- 2 Acetyl-CoA + Spermine -> 2 CoA + 2 H+ + N1,N12-Diacetylspermine in the cytosol. Spermidine acetyltransferase (spermine) (EC 2.3.1.57), no gene assigned.
- Acetyl-CoA + Phosphinothricin <-> CoA + N-Acetylphinothricin in the cytosol. acetyl-CoA:phosphinothricin N-acetyltransferase (EC 2.3.1.183), no gene assigned.
- NADP + H+ + Reducedferredoxin <-> NADPH + Oxidizedferredoxin in the cytosol. Ferredoxin:NADP+ oxidoreductase (EC 1.18.1.2), no gene assigned.
- 2 Oxidizedferredoxin + H2 -> 2 H+ + 2 Reducedferredoxin in the cytosol. Reduced ferredoxin:H+ oxidoreductase (EC 1.12.7.2), no gene assigned.
- CO2 + H+ + Succinyl-CoA + Reducedferredoxin <-> CoA + 2-Oxoglutarate + Oxidizedferredoxin in the cytosol. 2-oxoglutarate synthase (rev) (EC 1.2.7.3), no gene assigned.
- 2-Oxoglutarate + 4-Hydroxy-L-glutamate <-> L-Glutamate + 4-Hydroxy-2-oxoglutarate in the cytosol. 4-Hydroxy-L-glutamate:2-oxoglutarate aminotransferase (EC 2.6.1.23, 2.6.1.1), no gene assigned.
- ATP + L-Glutamate + 10-Formyltetrahydrofolate -> ADP + Phosphate + H+ + 10-Formyl-THF-L-glutamate in the cytosol. 10-Formyltetrahydrofolate:L-glutamate ligase (ADP-forming) (EC 6.3.2.12, 6.3.2.17), no gene assigned.
- ATP + L-Glutamate + 10-Formyl-THF-L-glutamate -> ADP + Phosphate + H+ + 10-Formyl-THF-polyglutamate in the cytosol. 10-Formyltetrahydrofolyl L-glutamate:L-glutamate gamma-ligase (EC 6.3.2.17), no gene assigned.
- 2-Oxoglutarate + D-Lysine <-> L-Glutamate + 2-Oxo-6-aminocaproate in the cytosol. D-Lysine:2-oxoglutarate aminotransferase (EC 2.6.1.21), no gene assigned.
- NADH + 2-Oxoglutarate + H+ -> NAD + 2-Hydroxyglutarate in the cytosol. rxn11732 (EC 1.1.1.95), no gene assigned.
- CoA + 2-Oxobutyrate + Oxidizedferredoxin <-> CO2 + H+ + Propionyl-CoA + Reducedferredoxin in the cytosol. 2-oxobutanoate:ferredoxin 2-oxidoreductase (CoA-propionylating) (EC 1.2.7.1, 1.2.7.2), no gene assigned.
- NADH + Oxidizedferredoxin -> NAD + H+ + Reducedferredoxin in the cytosol. Ferredoxin:NAD oxidoreductase (EC 1.18.1.3), no gene assigned.
- Pyruvate + H+ + Protein N-pros-phosphohistidine -> Phosphoenolpyruvate + Protein histidine in the cytosol. Phosphoenolpyruvate:protein-L-histidine N-pros-phosphotransferase (EC 2.7.3.9), no gene assigned.
- UDP + Phosphoenolpyruvate -> Pyruvate + UTP in the cytosol. UTP:pyruvate O2-phosphotransferase (EC 2.7.1.40), no gene assigned.
- CoA + Pyruvate + FMN + H+ -> CO2 + Acetyl-CoA + FMNH2 in the cytosol. PDH2 (EC 1.2.7.1), no gene assigned.
- 5-10-Methylenetetrahydrofolate + dUMP + FMNH2 <-> FMN + Tetrahydrofolate + dTMP in the cytosol. TMDSf (EC 2.1.1.45), no gene assigned.
- NAD + Tetrahydrofolate -> NADH + 3 H+ + Folate in the cytosol. 5,6,7,8-Tetrahydrofolate:NAD+ oxidoreductase (EC 1.5.1.3), no gene assigned.
- NADP + Tetrahydrofolate -> NADPH + 3 H+ + Folate in the cytosol. 5,6,7,8-Tetrahydrofolate:NADP+ oxidoreductase (EC 1.5.1.3), no gene assigned.
- 4-oxalcitromalate <-> Pyruvate + Oxaloacetate in the cytosol. 4-oxalcitromalate aldolase (EC 4.1.3.17), no gene assigned.
- Pyruvate + dCTP <-> Phosphoenolpyruvate + dCDP in the cytosol. rxn90004 (EC 2.7.1.40), no gene assigned.
- Phosphoenolpyruvate + IDP -> Pyruvate + ITP in the cytosol. ITP:pyruvate O2-phosphotransferase (EC 2.7.1.40), no gene assigned.
- Pyruvate + TTP <-> Phosphoenolpyruvate + dTDP in the cytosol. rxn90005 (EC 2.7.1.40), no gene assigned.
- ITP + D-fructose-6-phosphate -> IDP + D-fructose-1,6-bisphosphate in the cytosol. ITP:D-fructose-6-phosphate 1-phosphotransferase (EC 2.7.1.11), no gene assigned.
- AMP + ITP <-> ADP + IDP in the cytosol. adentylate kinase (ITP) (EC 2.7.4.3), no gene assigned.
- ITP + Sedoheptulose7-phosphate -> IDP + Sedoheptulose 1,7-bisphosphate in the cytosol. ITP:Sedoheptulose 7-phosphate 1-phosphotransferase (EC 2.7.1.11), no gene assigned.
- UTP + D-fructose-6-phosphate -> UDP + D-fructose-1,6-bisphosphate in the cytosol. UTP:D-fructose-6-phosphate 1-phosphotransferase (EC 2.7.1.11), no gene assigned.
- UTP + Sedoheptulose7-phosphate -> UDP + Sedoheptulose 1,7-bisphosphate in the cytosol. UTP:Sedoheptulose 7-phosphate 1-phosphotransferase (EC 2.7.1.11), no gene assigned.
- UTP + N-Acetyl-D-glucosamine1-phosphate <-> PPi + UDP-N-acetyl-D-galactosamine in the cytosol. UDP-N-acetylglucosamine diphosphorylase (EC 2.7.7.23), no gene assigned.
- H2O + UDP-N-acetyl-D-galactosamine -> UMP + N-Acetyl-D-galactosamine 1-phosphate in the cytosol. UDP-N-acetyl-D-galactosamine pyrophosphohydrolase (periplasm) (EC 3.6.1.45), no gene assigned.
- Undecaprenylphosphate + UDP-N-acetylmuramoyl-L-alanyl-D-glutamyl-L-lysyl-D-alanyl-D-alanine <-> UMP + N-acetylmuramoyl-L-alanyl-D-glutamyl-L-lysyl-D-alanyl-D-alanine-diphosphoundecaprenol in the cytosol. UDPMurAc(oyl-L-Ala-D-gamma-Glu-L-Lys-D-Ala-D-Ala):undecaprenyl- (EC 2.7.8.13), no gene assigned.
- UDP-N-acetylglucosamine + N-acetylmuramoyl-L-alanyl-D-glutamyl-L-lysyl-D-alanyl-D-alanine-diphosphoundecaprenol <-> UDP + Undecaprenyl-diphospho-N-acetylmuramoyl-(N-acetylglucosamine)-L-alanyl-D-glutamyl-L-lysyl-D-alanyl-D-alanine in the cytosol. UDP-N-acetylglucosamine-N-acetylmuramyl-(pentapeptide)pyrophosphoryl-undecaprenol N-acetylglucosamine transferase (EC 2.4.1.227), no gene assigned.
- ATP + NH3 + Undecaprenyl-diphospho-N-acetylmuramoyl-(N-acetylglucosamine)-L-alanyl-D-glutamyl-L-lysyl-D-alanyl-D-alanine -> ADP + Phosphate + H+ + Undecaprenyl-diphospho-N-acetylmuramoyl-(N-acetylglucosamine)-L-alanyl-D-glutaminyl-L-lysyl-D-alanyl-D-alanine in the cytosol. Undecaprenyl-diphospho-N-acetylmuramoyl-(N-acetylglucosamine)- (EC 6.3.1.2), no gene assigned.
- H2O + N-Acetyl-D-galactosamine 1-phosphate -> Phosphate + H+ + N-Acetyl-D-chondrosamine in the cytosol. N-acetyl-D-galactosamine 1-phosphatase (periplasm) (EC 3.1.3.10), no gene assigned.
- 2-Oxobutyrate + 2-Hydroxyethyl-ThPP -> TPP + 2-Aceto-2-hydroxybutanoate in the cytosol. (S)-2-Aceto-2-hydroxybutanoate pyruvate-lyase (carboxylating) (EC 2.2.1.6), no gene assigned.
- TPP + D-Xylulose5-phosphate <-> Glyceraldehyde3-phosphate + 2-(1,2-Dihydroxyethyl)-TPP in the cytosol. D-xylulose-5-phosphate:thiamin diphosphate (EC 2.2.1.1, 2.2.1.3), no gene assigned.
- TPP + Sedoheptulose7-phosphate <-> ribose-5-phosphate + 2-(1,2-Dihydroxyethyl)-TPP in the cytosol. D-Sedoheptulose-7-phosphate:thiamin diphosphate (EC 2.2.1.1), no gene assigned.
- CTP + Sedoheptulose7-phosphate -> CDP + Sedoheptulose 1,7-bisphosphate in the cytosol. CTP:Sedoheptulose 7-phosphate 1-phosphotransferase (EC 2.7.1.11), no gene assigned.
- CTP + N-Acylneuraminate -> PPi + CMP-N-acylneuraminate in the cytosol. CTP:N-acylneuraminate cytidylyltransferase (EC 2.7.7.43), no gene assigned.
- CTP + 1,2-didodecanoyl-sn-glycerol 3-phosphate <-> PPi + CDP-1,2-didodecanoylglycerol in the cytosol. CDP-diacylglycerol synthetase (n-C12:0) (EC 2.7.7.41), no gene assigned.
- Glycerol-3-phosphate + CDP-1,2-didodecanoylglycerol <-> CMP + Phosphatidylglycerophosphate didodecanoyl in the cytosol. Phosphatidylglycerol synthase (n-C12:0) (EC 2.7.8.5), no gene assigned.
- CTP + 1,2-ditetradecanoyl-sn-glycerol 3-phosphate <-> PPi + CDP-1,2-ditetradecanoylglycerol in the cytosol. CDP-diacylglycerol synthetase (n-C14:0) (EC 2.7.7.41), no gene assigned.
- Glycerol-3-phosphate + CDP-1,2-ditetradecanoylglycerol <-> CMP + Phosphatidylglycerophosphate ditetradecanoyl in the cytosol. Phosphatidylglycerol synthase (n-C14:0) (EC 2.7.8.5), no gene assigned.
- CTP + 1,2-ditetradec-7-enoyl-sn-glycerol 3-phosphate <-> PPi + CDP-1,2-ditetradec-7-enoylglycerol in the cytosol. CDP-diacylglycerol synthetase (n-C14:1) (EC 2.7.7.41), no gene assigned.
- Glycerol-3-phosphate + CDP-1,2-ditetradec-7-enoylglycerol <-> CMP + Phosphatidylglycerophosphate ditetradec-7-enoyl in the cytosol. Phosphatidylglycerol synthase (n-C14:1) (EC 2.7.8.5), no gene assigned.
- CTP + 1,2-dihexadecanoyl-sn-glycerol 3-phosphate <-> PPi + CDP-1,2-dihexadecanoylglycerol in the cytosol. CDP-diacylglycerol synthetase (n-C16:0) (EC 2.7.7.41), no gene assigned.
- Glycerol-3-phosphate + CDP-1,2-dihexadecanoylglycerol -> CMP + Phosphatidylglycerophosphate dihexadecanoyl in the cytosol. Phosphatidylglycerol synthase (n-C16:0) (EC 2.7.8.5), no gene assigned.
- CTP + 1,2-dihexadec-9-enoyl-sn-glycerol 3-phosphate <-> PPi + CDP-1,2-dihexadec-9-enoylglycerol in the cytosol. CDP-diacylglycerol synthetase (n-C16:1) (EC 2.7.7.41), no gene assigned.
- Glycerol-3-phosphate + CDP-1,2-dihexadec-9-enoylglycerol <-> CMP + Phosphatidylglycerophosphate dihexadec-9-enoyl in the cytosol. Phosphatidylglycerol synthase (n-C16:1) (EC 2.7.8.5), no gene assigned.
- CTP + 1,2-dioctadec-11-enoyl-sn-glycerol 3-phosphate <-> PPi + CDP-1,2-dioctadec-11-enoylglycerol in the cytosol. CDP-diacylglycerol synthetase (n-C18:1) (EC 2.7.7.41), no gene assigned.
- Glycerol-3-phosphate + CDP-1,2-dioctadec-11-enoylglycerol <-> CMP + Phosphatidylglycerophosphate dioctadec-11-enoyl in the cytosol. Phosphatidylglycerol synthase (n-C18:1) (EC 2.7.8.5), no gene assigned.
- CTP + flavodoxin (reduced) <-> H2O + dCTP + flavodoxin (oxidized) in the cytosol. ribonucleoside-triphosphate reductase (CTP) (flavodoxin), no gene assigned.
- NADPH + H+ + flavodoxin (oxidized) <-> NADP + flavodoxin (reduced) in the cytosol. flavodoxin reductase (NADPH) (EC 1.18.1.2), no gene assigned.
- ATP + flavodoxin (reduced) <-> H2O + dATP + flavodoxin (oxidized) in the cytosol. ribonucleoside-triphosphate reductase (ATP) (flavodoxin), no gene assigned.
- H+ + dATP + 3-Phosphoglycerate <-> dADP + 1,3-Bisphospho-D-glycerate in the cytosol. rxn90003 (EC 2.7.2.3), no gene assigned.
- H2O + 1,3-Bisphospho-D-glycerate -> Phosphate + 2 H+ + 3-Phosphoglycerate in the cytosol. 3-Phospho-D-glyceroyl phosphate phosphohydrolase (EC 3.6.1.7), no gene assigned.
- H+ + 3-Phosphoglycerate + dGTP <-> 1,3-Bisphospho-D-glycerate + dGDP in the cytosol. rxn90002 (EC 2.7.2.3), no gene assigned.
- CTP + Mevalonic acid -> CDP + 5-phosphomevalonate in the cytosol. mevalonate kinase (ctp) (EC 2.7.1.36), no gene assigned.
- CTP + L-Cysteine + 4-phosphopantothenate -> Phosphate + H+ + CDP + (R)-4'-Phosphopantothenoyl-L-cysteine in the cytosol. phosphopantothenate-cysteine ligase (EC 6.3.2.5), no gene assigned.
- D-glucose-6-phosphate <-> D-fructose-6-phosphate in the cytosol. D-Glucose-6-phosphate ketol-isomerase (EC 5.3.1.9), no gene assigned.
- NADP + trans-1,2-Dihydrobenzene-1,2-diol -> NADPH + H+ + Catechol in the cytosol. trans-1,2-dihydrobenzene-1,2-diol:NADP+ oxidoreductase (EC 1.3.1.20), no gene assigned.
- H2O + Glycerophosphodiester -> Alcohol + Glycerol-3-phosphate in the cytosol. Glycerophosphodiester glycerophosphohydrolase (EC 3.1.4.46), no gene assigned.